Vitamin B6 metabolism in Geobacillus vulcani PSS1
Subsystem of AGORA 1.03 Geobacillus vulcani PSS1, a genome-scale metabolic model of Geobacillus vulcani PSS1. It holds 10 reactions and 10 genes.

1. Erythrose 4-phosphate dehydrogenase (E4PD), EC 1.2.1.72
   D-Erythrose 4-phosphate + H2O + NAD+ ⇌ 4-Phospho-D-erythronate + 2 H+ + NADH  (cytosol)
   Genes: g.241237.CDS.1264

2. Pyridoxine biosynthesis glutamine amidotransferase (PLPS)
   Glyceraldehyde 3-phosphate + L-glutamine + D-ribulose 5-phosphate(2-) → L-glutamate(1-) + 3 H2O + H+ + phosphate + Pyridoxal 5-phosphate  (cytosol)
   Genes: g.241237.CDS.1007 or g.241237.CDS.1842

3. O-Phospho-4-hydroxy-L-threonine:2-oxoglutarate aminotransferase (OHPBAT), EC 2.6.1.52
   L-glutamate(1-) + 2-Oxo-3-hydroxy-4-phosphobutanoate ⇌ 2-Oxoglutarate + O-Phospho-4-hydroxy-L-threonine  (cytosol)
   Genes: g.241237.CDS.548

4. 4-Hydroxy-L-threonine synthase (4HTHRS), EC 4.2.3, 4.2.3.1
   H2O + O-Phospho-4-hydroxy-L-threonine → 4-Hydroxy-L-threonine + phosphate  (cytosol)
   Genes: g.241237.CDS.2287 or g.241237.CDS.1598

5. Pyridoxamine Kinase (PYDAMK), EC 2.7.1.35
   ATP + Pyridoxamine → ADP + H+ + Pyridoxamine 5-phosphate  (cytosol)
   Genes: g.241237.CDS.1023

6. Pyridoxamine 5-Phosphate Oxidase (PYAM5POr)
   H2O + O2 + Pyridoxamine 5-phosphate → Hydrogen peroxide + Ammonium + Pyridoxal 5-phosphate  (cytosol)
   Genes: g.241237.CDS.1529 or g.241237.CDS.1337 or g.241237.CDS.1401

7. Pyridoxal Kinase (PYDXK), EC 2.7.1.35
   ATP + Pyridoxal → ADP + H+ + Pyridoxal 5-phosphate  (cytosol)
   Genes: g.241237.CDS.1023

8. Pyridoxine Kinase (PYDXNK), EC 2.7.1.35
   ATP + Pyridoxine → ADP + H+ + Pyridoxine 5-phosphate  (cytosol)
   Genes: g.241237.CDS.1023

9. Pyridoxine 5-Phosphate Oxidase (PDX5PO)
   O2 + Pyridoxine 5-phosphate → Hydrogen peroxide + Pyridoxal 5-phosphate  (cytosol)
   Genes: g.241237.CDS.1337 or g.241237.CDS.1401 or g.241237.CDS.1529

10. pyridoxine 5-phosphate oxidase (anaerboic (PDX5PO2)
   NAD+ + Pyridoxine 5-phosphate → H+ + NADH + Pyridoxal 5-phosphate  (cytosol)